One subsystem of output_orthofinder_from_ec042 (PaulineGHG/aucomana), a genome-scale metabolic model of an organism or community that the file does not name: 4 reactions and 6 genes.

1. 2,3,4-saturated fatty acyl-CoA synthetase
   a 2,3,4-saturated fatty acid + coenzyme A + ATP → a 2,3,4-saturated fatty acyl CoA + diphosphate + AMP  (cytosol)
   Genes: (UTI89_C1999) or (UTI89_C2907)

2. fatty oxidation complex subunit alpha [includes: enoyl-CoA hydratase; delta(3)-cis-delta(2)-trans-enoyl-CoA isomerase; 3-hydroxyacyl-CoA dehydrogenase; 3 hydroxybutyryl-CoA epimerase]
   a (2E)-2-enoyl-CoA + H2O → a 2,3,4-saturated (3S)-3-hydroxyacyl-CoA  (cytosol)
   Genes: (UTI89_C2625) or (UTI89_C4431)

3. fatty oxidation complex subunit alpha [includes: enoyl-CoA hydratase; delta(3)-cis-delta(2)-trans-enoyl-CoA isomerase; 3-hydroxyacyl-CoA dehydrogenase; 3 hydroxybutyryl-CoA epimerase]
   a 2,3,4-saturated (3S)-3-hydroxyacyl-CoA + NAD+ → NADH + a 2,3,4-saturated 3-oxoacyl-CoA + H+  (cytosol)
   Genes: (UTI89_C2625) or (UTI89_C4431)

4. 3-ketoacyl-CoA thiolase (fatty oxidation complex beta subunit)
   coenzyme A + a 2,3,4-saturated 3-oxoacyl-CoA → a 2,3,4-saturated fatty acyl CoA + acetyl-CoA  (cytosol)
   Genes: (UTI89_C4430) or (UTI89_C2626)

Subsystem: fatty acid beta-oxidation VI (peroxisome)